One subsystem of AGORA 1.03 Anaerobiospirillum succiniciproducens DSM 640001, a genome-scale metabolic model of Anaerobiospirillum succiniciproducens DSM 640001: 3 reactions and 5 genes.

1. Alanyl Aminopeptidase (Cys-Gly), EC 3.4.11.1, 3.4.11.2, 3.4.11.23
   L-cysteinylglycine + H2O => L-cysteine + Glycine  (cytosol)
   Genes: g.207031.CDS.721 or g.207031.CDS.641 or g.207031.CDS.790 or g.207031.CDS.1255

2. 5-Oxoproline Amidohydrolase (ATP-Hydrolysing) (Ir)
   5-oxoprolinate + ATP + 2 H2O => ADP + L-glutamate(1-) + H+ + phosphate  (cytosol)
   Genes: g.207031.CDS.483

3. Gamma-glutamyltransferase
   L-cysteinylglycine + L-glutamate(1-) => Reduced glutathione + H2O  (cytosol)
   Genes: unknown gene

Subsystem: Glutathione metabolism